28135.5 (emmamglass/PATHGENN): Exchange and demand reactions
Organism: Segatella oris
45 reactions.

Boundary reactions, extracellular, both ways: Phosphate; Riboflavin; Cl-; L-Histidine; L-Methionine; Mn2+; PAN; Fe2+; BIOT; L-Valine; Pyridoxol; L-Tyrosine; Thyminose; L-Tryptophan; L-Proline; L-Isoleucine; L-Glutamate; H2O; Nicotinamide; Ca2+; L-Leucine; Mg; L-Cysteine; L-Lysine; L-Arginine; Co2+; L-Threonine; Na+; K+; Folate; L-Alanine; L-Asparagine; L-Aspartate; L-Glutamine; Glycine; L-Phenylalanine; L-Serine; D-Glucose; HYXN.

Boundary reactions, cytosol, both ways: Tetrathionate; Oxalate; Nitrate; Oxaloacetate; N2.

Boundary reactions, cytosol, leaves the system: Biomass.